# Quorum sensing - Alteromonas sp. BL110
KEGG pathway alta02024
Organism: Alteromonas sp. BL110 (Prokaryotes > Bacteria > other Gammaproteobacteria > Alteromonas)
Derived from the reference map by orthology, which does not show that the pathway is active here.
Only part of this genome's gene assignments is listed here.
Class: Cellular Processes > Cellular community - prokaryotes

Quorum sensing (QS) is a regulatory system that allows bacteria to share information about cell density and adjust gene expression accordingly. All QS bacteria produce and release chemical signal molecules called autoinducers (AIs) that increase in concentration as a function of cell density. The most commonly studied AIs belong to one of the following three categories: acylated homoserine lactones, also referred to as AI-1, used by Gram-negative bacteria; peptide signals, used by Gram-positive bacteria; and AI-2, used by both Gram-negative and Gram-positive bacteria. QS can be divided into at least 4 steps: production of AIs by the bacterial cell; release of AIs, either actively or passively, into the surrounding environment; recognition of AIs by specific receptors; and leading to changes in gene regulation once they exceed a threshold concentration. The processes controlled by QS include virulence, competence, conjugation, antibiotic production, motility, sporulation, and biofilm formation.

Genes:
ribA (D1814_06645): GTP cyclohydrolase II [K01497; EC 3.5.4.25]
secB (D1814_05410): preprotein translocase subunit SecB [K03071]
secE (D1814_09440): preprotein translocase subunit SecE [K03073]
secG (D1814_18245): preprotein translocase subunit SecG [K03075]
secY (D1814_10055): preprotein translocase subunit SecY [K03076]
ftsY (D1814_09660): fused signal recognition particle receptor [K03110]
yajC (D1814_13800): preprotein translocase subunit YajC [K03210]
yidC (D1814_07585): YidC/Oxa1 family membrane protein insertase [K03217]
ribD (D1814_14365): diaminohydroxyphosphoribosylaminopyrimidine deaminase / 5-amino-6-(5-phosphoribosylamino)uracil reductase [K11752; EC 3.5.4.26, 1.1.1.193]
secD (D1814_03855): SecD/SecF fusion protein [K12257]
D1814_09990: peptidase S8 [K14645; EC 3.4.21.-]
D1814_03770: efflux transporter outer membrane subunit [K18139]
